One subsystem of filtered-Reactions.tbl (DriesClose/Validation-PaRMMoSaHN), a genome-scale metabolic model of an organism or community that the file does not name: 19 reactions and 3 genes.

1. Succinyl-CoA:acetyl-CoA C-acyltransferase, EC 2.3.1.9, 2.3.1.16
   CoA + 3-Oxoadipyl-CoA => Acetyl-CoA + Succinyl-CoA  (cytosol)
   Genes: NOEMGP_10645 or NOEMGP_14215 or NOEMGP_15040

2. acetyl-CoA:propanoyl-CoA 2-C-acetyltransferase, EC 2.3.1.9, 2.3.1.16
   Acetyl-CoA + Propionyl-CoA <=> CoA + 2-Methylacetoacetyl-CoA  (cytosol)
   Genes: NOEMGP_10645 or NOEMGP_14215 or NOEMGP_15040

3. butanoyl-CoA:acetyl-CoA C-butanoyltransferase, EC 2.3.1.9, 2.3.1.16
   Acetyl-CoA + Butyryl-CoA <=> CoA + 3-Oxohexanoyl-CoA  (cytosol)
   Genes: NOEMGP_10645 or NOEMGP_14215 or NOEMGP_15040

4. Octanoyl-CoA:acetyl-CoA C-acyltransferase, EC 2.3.1.9, 2.3.1.16
   Acetyl-CoA + Octanoyl-CoA <=> CoA + 3-Oxodecanoyl-CoA  (cytosol)
   Genes: NOEMGP_10645 or NOEMGP_14215 or NOEMGP_15040

5. myristoyl-CoA:acetylCoA C-myristoyltransferase, EC 2.3.1.9, 2.3.1.16
   Acetyl-CoA + Myristoyl-CoA <=> CoA + 3-Oxopalmitoyl-CoA  (cytosol)
   Genes: NOEMGP_10645 or NOEMGP_14215 or NOEMGP_15040

6. Decanoyl-CoA:acetyl-CoA C-acyltransferase, EC 2.3.1.9, 2.3.1.16
   Acetyl-CoA + Decanoyl-CoA <=> CoA + 3-Oxododecanoyl-CoA  (cytosol)
   Genes: NOEMGP_10645 or NOEMGP_14215 or NOEMGP_15040

7. Hexanoyl-CoA:acetyl-CoA C-acyltransferase, EC 2.3.1.9, 2.3.1.16
   Acetyl-CoA + Hexanoyl-CoA <=> CoA + 3-Oxooctanoyl-CoA  (cytosol)
   Genes: NOEMGP_10645 or NOEMGP_14215 or NOEMGP_15040

8. rxn03796, EC 2.3.1.9, 2.3.1.16
   CoA + Benzoyl acetyl-CoA <=> H+ + Acetyl-CoA + Benzoyl-CoA  (cytosol)
   Genes: NOEMGP_10645 or NOEMGP_14215 or NOEMGP_15040

9. Acyl-CoA:acetyl-CoA C-acyltransferase, EC 2.3.1.9, 2.3.1.16
   Acetyl-CoA + Acyl-CoA <=> CoA + 3-Oxoacyl-CoA  (cytosol)
   Genes: NOEMGP_10645 or NOEMGP_14215 or NOEMGP_15040

10. Lauroyl-CoA:acetyl-CoA C-acyltransferase, EC 2.3.1.9, 2.3.1.16
   Acetyl-CoA + Lauroyl-CoA <=> CoA + 3-Oxotetradecanoyl-CoA  (cytosol)
   Genes: NOEMGP_10645 or NOEMGP_14215 or NOEMGP_15040

11. rxn07681, EC 2.3.1.9, 2.3.1.16
   Acetyl-CoA + OPC6-CoA <=> CoA + 3-Oxo-OPC8-CoA  (cytosol)
   Genes: NOEMGP_10645 or NOEMGP_14215 or NOEMGP_15040

12. rxn07685, EC 2.3.1.9, 2.3.1.16
   Acetyl-CoA + OPC4-CoA <=> CoA + 3-Oxo-OPC6-CoA  (cytosol)
   Genes: NOEMGP_10645 or NOEMGP_14215 or NOEMGP_15040

13. rxn07689, EC 2.3.1.9, 2.3.1.16
   Acetyl-CoA + (+)-7-Isojasmonic acid CoA <=> CoA + 3-Oxo-OPC4-CoA  (cytosol)
   Genes: NOEMGP_10645 or NOEMGP_14215 or NOEMGP_15040

14. rxn07727, EC 2.3.1.9, 2.3.1.16
   Acetyl-CoA + (4Z,7Z,10Z,13Z,16Z,19Z)-Docosahexaenoyl-CoA <=> CoA + (6Z,9Z,12Z,15Z,18Z,21Z)-3-Oxotetracosahexa-6,9,12,15,18,21-enoyl-CoA  (cytosol)
   Genes: NOEMGP_10645 or NOEMGP_14215 or NOEMGP_15040

15. rxn07743, EC 2.3.1.9, 2.3.1.16
   Acetyl-CoA + (4Z,7Z,10Z,13Z,16Z)-Docosapentaenoyl-CoA <=> CoA + (6Z,9Z,12Z,15Z,18Z)-3-Oxotetracosapenta-6,9,12,15,18-enoyl-CoA  (cytosol)
   Genes: NOEMGP_10645 or NOEMGP_14215 or NOEMGP_15040

16. 7-methyl-3-oxo-6-octenoyl-CoA:acetyl-CoA C-acyltransferase, EC 2.3.1.9, 2.3.1.16
   CoA + 7-Methyl-3-oxo-6-octenoyl-CoA <=> Acetyl-CoA + 5-Methylhex-4-enoyl-CoA  (cytosol)
   Genes: NOEMGP_10645 or NOEMGP_14215 or NOEMGP_15040

17. 3-methylcrotonyl-CoA:acetyl-CoA C-acyltransferase, EC 2.3.1.9, 2.3.1.16
   CoA + 5-Methyl-3-oxo-4-hexenoyl-CoA <=> H+ + Acetyl-CoA + Dimethylacryloyl-CoA  (cytosol)
   Genes: NOEMGP_10645 or NOEMGP_14215 or NOEMGP_15040

18. acetyl-CoA C-acyltransferase, putative / 3-ketoacyl-CoA thiolase, putative, EC 2.3.1.9, 2.3.1.16
   CoA + 3alpha,7alpha-Dihydroxy-5beta-24-oxocholestanoyl-CoA => Propionyl-CoA + Chenodeoxyglycocholoyl-CoA  (cytosol)
   Genes: NOEMGP_10645 or NOEMGP_14215 or NOEMGP_15040

19. 3-ketoacyl-CoA thiolase, EC 2.3.1.9, 2.3.1.16
   CoA + 3-Oxostearoyl-CoA => H+ + Acetyl-CoA + Palmitoyl-CoA  (cytosol)
   Genes: NOEMGP_10645 or NOEMGP_14215 or NOEMGP_15040

Genes: NOEMGP_10645, NOEMGP_14215, NOEMGP_15040

Subsystem: 4-oxopentanoate degradation